One subsystem of lane122s000601_bin.8.s (franciscozorrilla/soil_auxo), a genome-scale metabolic model of an organism or community that the file does not name: 13 reactions and 8 genes.
The model file names no subsystems; reactions are grouped by the subsystem or pathway that their identifiers have in BiGG, VMH, KEGG or MetaCyc, so a group may be only a fragment of its pathway.

reaction | equation | compartment | EC | gene rule | PMID
Alcohol dehydrogenase (ethanol, NADP) | Ethanol + NADP+ ⇌ Acetaldehyde + H+ + NADPH | cytosol | 1.1.1.1, 1.1.1.184, 1.1.1.2, 1.1.1.21, 1.1.1.71 | NODE_18_length_5367_cov_1_385255_1 | -
Enolase | D-Glycerate 2-phosphate ⇌ H2O + Phosphoenolpyruvate | cytosol | 4.2.1.11 | NODE_149_length_2260_cov_0_959230_3 | -
Fructose-bisphosphate aldolase | D-Fructose 1,6-bisphosphate ⇌ Dihydroxyacetone phosphate + Glyceraldehyde 3-phosphate | cytosol | 4.1.2.13 | NODE_77_length_3124_cov_1_751887_2 | -
Triose-phosphate isomerase | Dihydroxyacetone phosphate ⇌ Glyceraldehyde 3-phosphate | cytosol | 5.3.1.1 | NODE_39_length_4020_cov_0_915800_4 | -
Glyceraldehyde-3-phosphate dehydrogenase | Glyceraldehyde 3-phosphate + NAD+ + Phosphate ⇌ 3-Phospho-D-glyceroyl phosphate + H+ + NADH | cytosol | 1.2.1.12, 1.2.1.59 | NODE_2_length_7200_cov_1_215780_4 | -
Glyceraldehyde-3-phosphate dehydrogenase (NAD(P)+) (phosphorylating) | 3-Phospho-D-glyceroyl phosphate + H+ + NADPH → Glyceraldehyde 3-phosphate + NADP+ + Phosphate | cytosol | 1.2.1.13, 1.2.1.59 | NODE_2_length_7200_cov_1_215780_4 | -
Phosphoglycerate kinase | 3-Phospho-D-glycerate + ATP ⇌ 3-Phospho-D-glyceroyl phosphate + ADP | cytosol | 2.7.2.3 | - | -
Glycine-cleavage complex | Dihydrolipolprotein H2S2X + NAD+ → H+ + Lipoylprotein S2X + NADH | cytosol | 1.8.1.4 | NODE_142_length_2367_cov_0_943231_4 | -
Pyruvate dehydrogenase | CoA + NAD+ + Pyruvate → Acetyl-CoA + CO2 + NADH | cytosol | 1.2.1.51, 1.2.4.1, 1.8.1.4, 2.3.1.12 | NODE_142_length_2367_cov_0_943231_4 | -
Phosphoenolpyruvate carboxykinase (GTP) | GTP + Oxaloacetate → CO2 + GDP + Phosphoenolpyruvate | cytosol | 4.1.1.32 | NODE_106_length_2787_cov_1_300738_3 | -
Phosphoglycerate mutase | D-Glycerate 2-phosphate ⇌ 3-Phospho-D-glycerate | cytosol | 5.4.2.1, 5.4.2.11, 5.4.2.12 | NODE_50_length_3678_cov_1_545959_1 | -
Pyruvate-ferredoxin oxidoreductase | CoA + 2 Oxidized ferredoxin + Pyruvate → Acetyl-CoA + CO2 + 2 Reduced ferredoxin + H+ | cytosol | 1.2.7.1, 1.2.7.11 | - | -
Fructose-bisphosphatase | D-Fructose 1,6-bisphosphate + H2O → D-Fructose 6-phosphate + Phosphate | cytosol | 3.1.3.11 | - | -

Subsystem: Glycolysis / Gluconeogenesis